One subsystem of AGORA2 Escherichia coli E1520, a genome-scale metabolic model of Escherichia coli E1520, version 2.01: 18 reactions and 29 genes.

reaction | equation | compartment | EC | gene rule | PMID
N-Acetylneuraminate lyase | N-acetylneuraminate => N-acetyl-D-mannosamine + Pyruvate | cytosol | 4.1.3.3 | (ERCG_RS10295 or WP_000224714.1) or (ERCG_RS10295 or WP_000224714.1) | -
N-Acetyl-D-Mannosamine Kinase | N-acetyl-D-mannosamine + ATP => N-acetyl-D-mannosamine 6-phosphate(2-) + ADP + H+ | cytosol | 2.7.1.60 | ERCG_RS10280 or WP_000209011.1 | -
N-acetylmannosamine 6-phosphate epimerase | N-acetyl-D-mannosamine 6-phosphate(2-) <=> N-acetyl-D-glucosamine 6-phosphate(2-) | cytosol | 5.1.3.9 | ERCG_RS10285 | -
Phosphoacetylglucosamine Mutase | N-acetyl-D-glucosamine 6-phosphate(2-) <=> N-Acetyl-D-glucosamine 1-phosphate | cytosol | 5.4.2.3 | ERCG_RS05695 or WP_000090611.1 or WP_000816480.1 | -
UDP-N-Acetylglucosamine Diphosphorylase | N-Acetyl-D-glucosamine 1-phosphate + H+ + UTP => Diphosphate + UDP-N-acetyl-alpha-D-glucosamine(2-) | cytosol | 2.7.7.23 | 656374.3.3894_5_4.peg | -
UDP-N-acetylglucosamine 2-epimerase | UDP-N-acetyl-alpha-D-glucosamine(2-) <=> UDP-N-acetyl-D-mannosamine | cytosol | 5.1.3.14 | ERCG_RS01105 | -
UDP-N-acetyl-D-mannosamine oxidoreductase | H2O + 2 NAD+ + UDP-N-acetyl-D-mannosamine => 3 H+ + 2 NADH + UDP-N-acetyl-D-mannosaminouronate | cytosol | 1.1.1.336 | ERCG_RS01100 or WP_000006621.1 | -
UDP-N-acetyl-D-glucosamine 2-epimerase (Hydrolysis) | H2O + UDP-N-acetyl-alpha-D-glucosamine(2-) <=> N-acetyl-D-mannosamine + H+ + UDP | cytosol | 3.2.1.183, 5.1.3.14, 5.1.3.7 | ERCG_RS01105 | -
N-Acetyl-D-mannosamine 6-phosphate hydrolase | N-acetyl-D-mannosamine + phosphate <=> N-acetyl-D-mannosamine 6-phosphate(2-) + H2O | cytosol | - | WP_001299673.1 | -
UDP-N-Acetylglucosamine 4-Epimerase | UDP-N-acetyl-alpha-D-glucosamine(2-) <=> UDP-N-acetyl-D-galactosamine(2-) | cytosol | 5.1.3.7 | ERCG_RS19925 or (ERCG_RS19925 or ERCG_RS13535 or WP_001265438.1) | -
UDP-N-acetylglucosamine acyltransferase | (R)-3-Hydroxytetradecanoyl-[acyl-carrier protein] + UDP-N-acetyl-alpha-D-glucosamine(2-) <=> acyl carrier protein + UDP-3-O-(3-hydroxytetradecanoyl)-N-acetylglucosamine | cytosol | 2.3.1.129 | WP_000565966.1 or ERCG_RS04725 | -
UDP-N-acetylglucosamine 1-carboxyvinyltransferase (EC 2.5.1.7) | Phosphoenolpyruvate + UDP-N-acetyl-alpha-D-glucosamine(2-) <=> phosphate + UDP-N-acetyl-3-O-(1-carboxyvinyl)-D-glucosamine | cytosol | 2.5.1.7 | WP_000357259.1 or ERCG_RS10135 | -
N-Acetylglucosamine-6-Phosphate Deacetylase | N-acetyl-D-glucosamine 6-phosphate(2-) + H2O => Acetate + D-Glucosamine 6-phosphate | cytosol | 3.5.1.25 | WP_000271174.1 or ERCG_RS20290 | -
Glucosamine-6-Phosphate Deaminase | D-Glucosamine 6-phosphate + H2O => D-Fructose 6-phosphate + Ammonium | cytosol | 3.5.99.6 | WP_000766900.1 or ERCG_RS20285 or WP_001237072.1 | -
Glutamine-Fructose-6-Phosphate Transaminase | D-Fructose 6-phosphate + L-glutamine => D-Glucosamine 6-phosphate + L-glutamate | cytosol | 2.6.1.16 | 656374.3.3895.peg | -
Hexosaminidase | N,N-diacetylchitobiose + H2O <=> 2 N-acetyl-D-glucosamine | cytosol | 3.2.1.52 | WP_000529320.1 | -
UDPglucosamine 4-epimerase | UDP-glucosamine <=> UDP-galactosamine | cytosol | - | ERCG_RS13535 or ERCG_RS19925 or WP_001265438.1 | -
Hexokinase (D-Glucosamine:ATP) | ATP + D-Glucosamine => ADP + D-Glucosamine 6-phosphate + H+ | cytosol | 2.7.1.1, 2.7.1.8 | ERCG_RS12780 or WP_001208118.1 | -

Genes: ERCG_RS05695, WP_000090611.1, WP_000816480.1, ERCG_RS10295, WP_000224714.1, WP_000271174.1, ERCG_RS20290, WP_000529320.1, ERCG_RS10285, ERCG_RS10280, WP_000209011.1, WP_001299673.1, ERCG_RS13535, ERCG_RS19925, WP_001265438.1, WP_000766900.1, ERCG_RS20285, WP_001237072.1, 656374.3.3895.peg, ERCG_RS12780, WP_001208118.1, ERCG_RS01100, WP_000006621.1, ERCG_RS01105, WP_000565966.1, ERCG_RS04725, WP_000357259.1, ERCG_RS10135, 656374.3.3894_5_4.peg

Subsystem: Aminosugar metabolism